# Aminoacyl-tRNA biosynthesis - Staphylococcus epidermidis SEI
KEGG pathway seps00970
Organism: Staphylococcus epidermidis SEI (Prokaryotes > Bacteria > Bacilli > Staphylococcus)
Genes are placed on KEGG's reference pathway by orthology. The organism may not use every step.
Class: Genetic Information Processing > Translation

Reactions
* L-Tyrosine => L-Tyrosyl-tRNA(Tyr). ATP + L-Tyrosine + tRNA(Tyr) <=> AMP + Diphosphate + L-Tyrosyl-tRNA(Tyr) (R02918, EC 6.1.1.1). Catalysed by tyrosyl-tRNA synthetase: tyrS (DP17_358).
* L-Alanine => L-Alanyl-tRNA. ATP + L-Alanine + tRNA(Ala) <=> AMP + Diphosphate + L-Alanyl-tRNA (R03038, EC 6.1.1.7). Catalysed by alanyl-tRNA synthetase: alaS (DP17_259).
* L-Arginine => L-Arginyl-tRNA(Arg). ATP + L-Arginine + tRNA(Arg) <=> AMP + Diphosphate + L-Arginyl-tRNA(Arg) (R03646, EC 6.1.1.19). Catalysed by arginyl-tRNA synthetase: argS (DP17_1686).
* L-Asparagine => L-Asparaginyl-tRNA(Asn). ATP + L-Asparagine + tRNA(Asn) <=> AMP + Diphosphate + L-Asparaginyl-tRNA(Asn) (R03648, EC 6.1.1.22). Catalysed by asparaginyl-tRNA synthetase: asnS (DP17_106).
* L-Asparaginyl-tRNA(Asn) => L-Aspartyl-tRNA(Asn). L-Asparaginyl-tRNA(Asn) + L-Glutamate + Orthophosphate + ADP <=> L-Aspartyl-tRNA(Asn) + L-Glutamine + ATP + H2O (R04212, EC 6.3.5.6). Catalysed by aspartyl-tRNA(Asn)/glutamyl-tRNA(Gln) amidotransferase subunit A: gatA (DP17_529); aspartyl-tRNA(Asn)/glutamyl-tRNA(Gln) amidotransferase subunit B: gatB (DP17_528); aspartyl-tRNA(Asn)/glutamyl-tRNA(Gln) amidotransferase subunit C: gatC (DP17_530).
* L-Cysteine => L-Cysteinyl-tRNA(Cys). ATP + L-Cysteine + tRNA(Cys) <=> AMP + Diphosphate + L-Cysteinyl-tRNA(Cys) (R03650, EC 6.1.1.16). Catalysed by cysteinyl-tRNA synthetase: cysS (DP17_1604).
* L-Glutamate => L-Glutamyl-tRNA(Gln). ATP + L-Glutamate + tRNA(Gln) <=> AMP + Diphosphate + L-Glutamyl-tRNA(Gln) (R03651, EC 6.1.1.24). Catalysed by nondiscriminating glutamyl-tRNA synthetase: gltX (DP17_1602).
* Glutaminyl-tRNA => L-Glutamyl-tRNA(Gln). Glutaminyl-tRNA + L-Glutamate + Orthophosphate + ADP <=> L-Glutamyl-tRNA(Gln) + L-Glutamine + ATP + H2O (R03905, EC 6.3.5.7). Catalysed by aspartyl-tRNA(Asn)/glutamyl-tRNA(Gln) amidotransferase subunit A: gatA; aspartyl-tRNA(Asn)/glutamyl-tRNA(Gln) amidotransferase subunit B: gatB; aspartyl-tRNA(Asn)/glutamyl-tRNA(Gln) amidotransferase subunit C: gatC.
* Glycine => Glycyl-tRNA(Gly). ATP + Glycine + tRNA(Gly) <=> AMP + Diphosphate + Glycyl-tRNA(Gly) (R03654, EC 6.1.1.14). Catalysed by glycyl-tRNA synthetase: glyS (DP17_209).
* L-Histidine => L-Histidyl-tRNA(His). ATP + L-Histidine + tRNA(His) <=> AMP + Diphosphate + L-Histidyl-tRNA(His) (R03655, EC 6.1.1.21). Catalysed by histidyl-tRNA synthetase: hisS (DP17_270).
* L-Isoleucine => L-Isoleucyl-tRNA(Ile). ATP + L-Isoleucine + tRNA(Ile) <=> AMP + Diphosphate + L-Isoleucyl-tRNA(Ile) (R03656, EC 6.1.1.5). Catalysed by isoleucyl-tRNA synthetase: ileS (DP17_2200).
* L-Leucine => L-Leucyl-tRNA. ATP + L-Leucine + tRNA(Leu) <=> AMP + Diphosphate + L-Leucyl-tRNA (R03657, EC 6.1.1.4). Catalysed by leucyl-tRNA synthetase: leuS (DP17_382).
* L-Lysine => L-Lysyl-tRNA. ATP + L-Lysine + tRNA(Lys) <=> AMP + Diphosphate + L-Lysyl-tRNA (R03658, EC 6.1.1.6). Catalysed by lysyl-tRNA synthetase, class II: lysS (DP17_1575).
* L-Methionine => L-Methionyl-tRNA. ATP + L-Methionine + tRNA(Met) <=> AMP + Diphosphate + L-Methionyl-tRNA (R03659, EC 6.1.1.10). Catalysed by methionyl-tRNA synthetase: metG (DP17_1548).
* L-Methionyl-tRNA + 10-Formyltetrahydrofolate <=> Tetrahydrofolate + N-Formylmethionyl-tRNA (R03940, EC 2.1.2.9). Catalysed by methionyl-tRNA formyltransferase: fmt (DP17_2222).
* L-Phenylalanine => L-Phenylalanyl-tRNA(Phe). ATP + L-Phenylalanine + tRNA(Phe) <=> AMP + Diphosphate + L-Phenylalanyl-tRNA(Phe) (R03660, EC 6.1.1.20). Catalysed by phenylalanyl-tRNA synthetase alpha chain: pheS (DP17_2163); phenylalanyl-tRNA synthetase beta chain: pheT (DP17_2164).
* L-Proline => L-Prolyl-tRNA(Pro). ATP + L-Proline + tRNA(Pro) <=> AMP + Diphosphate + L-Prolyl-tRNA(Pro) (R03661, EC 6.1.1.15). Catalysed by prolyl-tRNA synthetase: proS (DP17_2269).
* L-Serine => L-Seryl-tRNA(Ser). ATP + L-Serine + tRNA(Ser) <=> AMP + Diphosphate + L-Seryl-tRNA(Ser) (R03662, EC 6.1.1.11). Catalysed by seryl-tRNA synthetase: serS (DP17_1391).
* L-Threonine => L-Threonyl-tRNA(Thr). ATP + L-Threonine + tRNA(Thr) <=> AMP + Diphosphate + L-Threonyl-tRNA(Thr) (R03663, EC 6.1.1.3). Catalysed by threonyl-tRNA synthetase: thrS (DP17_313).
* L-Tryptophan => L-Tryptophanyl-tRNA(Trp). ATP + L-Tryptophan + tRNA(Trp) <=> AMP + Diphosphate + L-Tryptophanyl-tRNA(Trp) (R03664, EC 6.1.1.2). Catalysed by tryptophanyl-tRNA synthetase: trpS (DP17_1977).
* L-Valine => L-Valyl-tRNA(Val). ATP + L-Valine + tRNA(Val) <=> AMP + Diphosphate + L-Valyl-tRNA(Val) (R03665, EC 6.1.1.9). Catalysed by valyl-tRNA synthetase: valS (DP17_295).
* L-Aspartate => L-Aspartyl-tRNA(Asp). tRNA(Asp) + L-Aspartate + ATP <=> L-Aspartyl-tRNA(Asp) + Diphosphate + AMP (R05577, EC 6.1.1.12). Catalysed by aspartyl-tRNA synthetase: aspS (DP17_269).
* L-Glutamate => L-Glutamyl-tRNA(Glu). tRNA(Glu) + L-Glutamate + ATP <=> L-Glutamyl-tRNA(Glu) + Diphosphate + AMP (R05578, EC 6.1.1.24). Catalysed by nondiscriminating glutamyl-tRNA synthetase: gltX.
* L-Serine => L-Seryl-tRNA(Sec). ATP + L-Serine + tRNA(Sec) <=> AMP + Diphosphate + L-Seryl-tRNA(Sec) (R08218, EC 6.1.1.11). Catalysed by seryl-tRNA synthetase: serS.

Other genes on the map
* DP17_1584: tRNA-Ala [K14218]
* DP17_476: tRNA-Ala [K14218]
* DP17_487: tRNA-Ala [K14218]
* DP17_1582: tRNA-Arg [K14219]
* DP17_1847: tRNA-Arg [K14219]
* DP17_2178: tRNA-Arg [K14219]
* DP17_478: tRNA-Arg [K14219]
* DP17_2015: tRNA-Asn [K14220]
* DP17_421: tRNA-Asn [K14220]
* DP17_704: tRNA-Asn [K14220]
* DP17_1380: tRNA-Asp [K14221]
* DP17_425: tRNA-Asp [K14221]
* DP17_472: tRNA-Asp [K14221]
* DP17_463: tRNA-Cys [K14222]
* DP17_464: tRNA-Gln [K14223]
* DP17_700: tRNA-Gln [K14223]
* DP17_1381: tRNA-Glu [K14224]
* DP17_420: tRNA-Glu [K14224]
* DP17_703: tRNA-Glu [K14224]
* DP17_1580: tRNA-Gly [K14225]
* DP17_422: tRNA-Gly [K14225]
* DP17_460: tRNA-OTHER [K14225]
* DP17_461: tRNA-Gly [K14225]
* DP17_462: tRNA-OTHER [K14225]
* DP17_480: tRNA-Gly [K14225]
* DP17_609: tRNA-Gly [K14225]
* DP17_423: tRNA-His [K14226]
* DP17_465: tRNA-His [K14226]
* DP17_488: tRNA-Ile [K14227]
* DP17_1581: tRNA-Leu [K14228]
* DP17_459: tRNA-Leu [K14228]
* DP17_479: tRNA-Leu [K14228]
* DP17_481: tRNA-Leu [K14228]
* DP17_610: tRNA-Leu [K14228]
* DP17_1579: tRNA-Lys [K14229]
* DP17_482: tRNA-Lys [K14229]
* DP17_699: tRNA-Lys [K14229]
* DP17_426: tRNA-Met [K14230]
* DP17_470: tRNA-Met [K14230]
* DP17_474: tRNA-Met [K14230]
* DP17_475: tRNA-Met [K14230]
* DP17_424: tRNA-Phe [K14231]
* DP17_469: tRNA-Phe [K14231]
* DP17_1583: tRNA-Pro [K14232]
* DP17_477: tRNA-Pro [K14232]
* DP17_1528: tRNA-Ser [K14233]
* DP17_2016: tRNA-Ser [K14233]
* DP17_419: tRNA-Ser [K14233]
* DP17_471: tRNA-Ser [K14233]
* DP17_473: tRNA-Ser [K14233]
* DP17_1578: tRNA-Thr [K14234]
* DP17_468: tRNA-Thr [K14234]
* DP17_483: tRNA-Thr [K14234]
* DP17_466: tRNA-Trp [K14235]
* DP17_467: tRNA-Tyr [K14236]
* DP17_701: tRNA-Tyr [K14236]
* DP17_1577: tRNA-Val [K14237]
* DP17_484: tRNA-Val [K14237]
* DP17_702: tRNA-Val [K14237]
